One subsystem of Path2Models BMID000000140592, a genome-scale metabolic model of Roseburia hominis (strain DSM 16839 / NCIMB 14029 / A2-183): 10 reactions and 14 genes.
The model assigns no subsystems; reactions are grouped by the KEGG pathway of their KEGG reaction, so a group may be only a fragment of its pathway. Arrows are two-way because the pipeline did not curate directions.

reaction | equation | compartment | EC | gene rule | PMID
Acetyl-CoA:acetyl-CoA C-acetyltransferase | CoA + acetoacetyl-CoA(4-) ⇌ 2 acetyl-CoA(4-) | intracellular | 2.3.1.16, 2.3.1.9 | RHOM_RS02660 | -
Acetyl-CoA:carbon-dioxide ligase (ADP-forming) | H(+) + malonyl-CoA(5-) + ADP + phosphate ⇌ acetyl-CoA(4-) + ATP + bicarbonate | intracellular | 6.4.1.2 | RHOM_RS13630 | -
glycerone-phosphate phosphate-lyase (methylglyoxal-forming) | methylglyoxal + phosphate ⇌ glycerone phosphate | intracellular | 4.2.3.3 | RHOM_RS07475 or RHOM_RS09105 or MetaCyc_GHYQ_1558_MONOMER or MetaCyc_GHYQ_1890_MONOMER | -
Propane-1,2-diol:NAD+ oxidoreductase | H(+) + NADH(2-) + (S)-lactaldehyde ⇌ propane-1,2-diol + NAD(+) | intracellular | 1.1.1.77 | fucO | -
2-Hydroxybutyrate:NAD+ oxidoreductase | H(+) + NADH(2-) + 2-oxobutanoate ⇌ 2-hydroxybutyrate + NAD(+) | intracellular | 1.1.1.27 | RHOM_RS15425 | -
Propane-1,3-diol:NAD+ 1-oxidoreductase | H(+) + NADH(2-) + propanal ⇌ propan-1-ol + NAD(+) | intracellular | 1.1.1.1, 1.1.1.202 | MetaCyc_GHYQ_1899_MONOMER | -
ATP:propanoate phosphotransferase | ATP + propionate ⇌ propanoyl phosphate + ADP | intracellular | 2.7.2.1, 2.7.2.15 | RHOM_RS09655 | -
propanoyl-CoA:phosphate propanoyltransferase | CoA + propanoyl phosphate ⇌ propionyl-CoA(4-) + phosphate | intracellular | 2.3.1.8, 2.3.1.n10 | pta | -
propanoyl-CoA:formate C-propanoyltransferase | formate + propionyl-CoA(4-) ⇌ CoA + 2-oxobutanoate | intracellular | 2.3.1.54 | pflB | -
2-oxobutanoate:ferredoxin 2-oxidoreductase (CoA-propanoylating) | 2 H(+) + CO(2) + 2 reduced ferredoxin + propionyl-CoA(4-) ⇌ CoA + 2-oxobutanoate + 2 oxidized ferredoxin | intracellular | 1.2.7.1, 1.2.7.2 | RHOM_RS00340 or RHOM_RS00345 | -

Subsystem: Propanoate metabolism